A KEGG organism pathway
Organism: Vibrio cholerae O1 El Tor MS6 (Prokaryotes > Bacteria > other Gammaproteobacteria > Vibrio)
The steps and any description are KEGG's general ones. This genome's genes are matched to them by orthology.

Reaction sequence 1 (genes listed for only part of it)
1. Palmitoyl-CoA => trans-Hexadec-2-enoyl-CoA. Palmitoyl-CoA + FAD <=> trans-Hexadec-2-enoyl-CoA + FADH2 (R01279, EC 1.3.99.-). Catalysed by acyl-CoA dehydrogenase: MS6_1516, MS6_1978.
2. trans-Hexadec-2-enoyl-CoA <=> (S)-3-Hydroxyhexadecanoyl-CoA. (S)-3-Hydroxyhexadecanoyl-CoA <=> trans-Hexadec-2-enoyl-CoA + H2O (R04738, EC 4.2.1.17). Catalysed by 3-hydroxyacyl-CoA dehydrogenase / enoyl-CoA hydratase / 3-hydroxybutyryl-CoA epimerase: MS6_0839; 3-hydroxyacyl-CoA dehydrogenase / enoyl-CoA hydratase / 3-hydroxybutyryl-CoA epimerase / enoyl-CoA isomerase: MS6_0027.
3. (S)-3-Hydroxyhexadecanoyl-CoA <=> 3-Oxopalmitoyl-CoA. (S)-3-Hydroxyhexadecanoyl-CoA + NAD+ <=> 3-Oxopalmitoyl-CoA + NADH + H+ (R04737, EC 1.1.1.35). Catalysed by 3-hydroxyacyl-CoA dehydrogenase / enoyl-CoA hydratase / 3-hydroxybutyryl-CoA epimerase: MS6_0839; 3-hydroxyacyl-CoA dehydrogenase / enoyl-CoA hydratase / 3-hydroxybutyryl-CoA epimerase / enoyl-CoA isomerase: MS6_0027.
4. 3-Oxopalmitoyl-CoA <=> Tetradecanoyl-CoA + Acetyl-CoA. Tetradecanoyl-CoA + Acetyl-CoA <=> CoA + 3-Oxopalmitoyl-CoA (R03991, EC 2.3.1.16). Catalysed by acetyl-CoA acyltransferase: MS6_0026, MS6_0838.
5. Tetradecanoyl-CoA => trans-Tetradec-2-enoyl-CoA. Tetradecanoyl-CoA + FAD <=> trans-Tetradec-2-enoyl-CoA + FADH2 (R03990, EC 1.3.99.-). Catalysed by acyl-CoA dehydrogenase: MS6_1516, MS6_1978.
6. trans-Tetradec-2-enoyl-CoA <=> (S)-3-Hydroxytetradecanoyl-CoA. (S)-3-Hydroxytetradecanoyl-CoA <=> trans-Tetradec-2-enoyl-CoA + H2O (R04740, EC 4.2.1.17). Catalysed by 3-hydroxyacyl-CoA dehydrogenase / enoyl-CoA hydratase / 3-hydroxybutyryl-CoA epimerase: MS6_0839; 3-hydroxyacyl-CoA dehydrogenase / enoyl-CoA hydratase / 3-hydroxybutyryl-CoA epimerase / enoyl-CoA isomerase: MS6_0027.
7. (S)-3-Hydroxytetradecanoyl-CoA <=> 3-Oxotetradecanoyl-CoA. (S)-3-Hydroxytetradecanoyl-CoA + NAD+ <=> 3-Oxotetradecanoyl-CoA + NADH (R04739, EC 1.1.1.35). Catalysed by 3-hydroxyacyl-CoA dehydrogenase / enoyl-CoA hydratase / 3-hydroxybutyryl-CoA epimerase: MS6_0839; 3-hydroxyacyl-CoA dehydrogenase / enoyl-CoA hydratase / 3-hydroxybutyryl-CoA epimerase / enoyl-CoA isomerase: MS6_0027.
8. 3-Oxotetradecanoyl-CoA <=> Lauroyl-CoA + Acetyl-CoA. Lauroyl-CoA + Acetyl-CoA <=> CoA + 3-Oxotetradecanoyl-CoA (R03858, EC 2.3.1.16). Catalysed by acetyl-CoA acyltransferase: MS6_0026, MS6_0838.
9. Lauroyl-CoA => 2-trans-Dodecenoyl-CoA. Lauroyl-CoA + FAD <=> 2-trans-Dodecenoyl-CoA + FADH2 (R03857, EC 1.3.99.-). Catalysed by acyl-CoA dehydrogenase: MS6_1516, MS6_1978.
10. 2-trans-Dodecenoyl-CoA <=> (S)-3-Hydroxydodecanoyl-CoA. (S)-3-Hydroxydodecanoyl-CoA <=> 2-trans-Dodecenoyl-CoA + H2O (R04170, EC 4.2.1.17). Catalysed by 3-hydroxyacyl-CoA dehydrogenase / enoyl-CoA hydratase / 3-hydroxybutyryl-CoA epimerase: MS6_0839; 3-hydroxyacyl-CoA dehydrogenase / enoyl-CoA hydratase / 3-hydroxybutyryl-CoA epimerase / enoyl-CoA isomerase: MS6_0027.
11. (S)-3-Hydroxydodecanoyl-CoA <=> 3-Oxododecanoyl-CoA. (S)-3-Hydroxydodecanoyl-CoA + NAD+ <=> 3-Oxododecanoyl-CoA + NADH + H+ (R04741, EC 1.1.1.35). Catalysed by 3-hydroxyacyl-CoA dehydrogenase / enoyl-CoA hydratase / 3-hydroxybutyryl-CoA epimerase: MS6_0839; 3-hydroxyacyl-CoA dehydrogenase / enoyl-CoA hydratase / 3-hydroxybutyryl-CoA epimerase / enoyl-CoA isomerase: MS6_0027.
12. 3-Oxododecanoyl-CoA <=> Decanoyl-CoA + Acetyl-CoA. Decanoyl-CoA + Acetyl-CoA <=> CoA + 3-Oxododecanoyl-CoA (R04742, EC 2.3.1.16). Catalysed by acetyl-CoA acyltransferase: MS6_0026, MS6_0838.
13. Decanoyl-CoA => trans-Dec-2-enoyl-CoA. Decanoyl-CoA + FAD <=> trans-Dec-2-enoyl-CoA + FADH2 (R04754, EC 1.3.99.-). Catalysed by acyl-CoA dehydrogenase: MS6_1516, MS6_1978.
14. trans-Dec-2-enoyl-CoA <=> (S)-Hydroxydecanoyl-CoA. (S)-Hydroxydecanoyl-CoA <=> trans-Dec-2-enoyl-CoA + H2O (R04744, EC 4.2.1.17). Catalysed by 3-hydroxyacyl-CoA dehydrogenase / enoyl-CoA hydratase / 3-hydroxybutyryl-CoA epimerase: MS6_0839; 3-hydroxyacyl-CoA dehydrogenase / enoyl-CoA hydratase / 3-hydroxybutyryl-CoA epimerase / enoyl-CoA isomerase: MS6_0027.
15. (S)-Hydroxydecanoyl-CoA <=> 3-Oxodecanoyl-CoA. Reaction R04743. No gene is listed for this step.
16. 3-Oxodecanoyl-CoA <=> Octanoyl-CoA + Acetyl-CoA. Octanoyl-CoA + Acetyl-CoA <=> CoA + 3-Oxodecanoyl-CoA (R03778, EC 2.3.1.16). Catalysed by acetyl-CoA acyltransferase: MS6_0026, MS6_0838.
17. Octanoyl-CoA => trans-Oct-2-enoyl-CoA. Octanoyl-CoA + FAD <=> trans-Oct-2-enoyl-CoA + FADH2 (R03777, EC 1.3.99.-). Catalysed by acyl-CoA dehydrogenase: MS6_1516, MS6_1978.
18. trans-Oct-2-enoyl-CoA <=> (S)-3-Hydroxyoctanoyl-CoA. (S)-3-Hydroxyoctanoyl-CoA <=> trans-Oct-2-enoyl-CoA + H2O (R04746, EC 4.2.1.17). Catalysed by 3-hydroxyacyl-CoA dehydrogenase / enoyl-CoA hydratase / 3-hydroxybutyryl-CoA epimerase: MS6_0839; 3-hydroxyacyl-CoA dehydrogenase / enoyl-CoA hydratase / 3-hydroxybutyryl-CoA epimerase / enoyl-CoA isomerase: MS6_0027.
19. (S)-3-Hydroxyoctanoyl-CoA <=> 3-Oxooctanoyl-CoA. (S)-3-Hydroxyoctanoyl-CoA + NAD+ <=> 3-Oxooctanoyl-CoA + NADH + H+ (R04745, EC 1.1.1.35). Catalysed by 3-hydroxyacyl-CoA dehydrogenase / enoyl-CoA hydratase / 3-hydroxybutyryl-CoA epimerase: MS6_0839; 3-hydroxyacyl-CoA dehydrogenase / enoyl-CoA hydratase / 3-hydroxybutyryl-CoA epimerase / enoyl-CoA isomerase: MS6_0027.
20. 3-Oxooctanoyl-CoA <=> Hexanoyl-CoA + Acetyl-CoA. Hexanoyl-CoA + Acetyl-CoA <=> CoA + 3-Oxooctanoyl-CoA (R04747, EC 2.3.1.16). Catalysed by acetyl-CoA acyltransferase: MS6_0026, MS6_0838.
21. Hexanoyl-CoA => trans-Hex-2-enoyl-CoA. Hexanoyl-CoA + FAD <=> trans-Hex-2-enoyl-CoA + FADH2 (R04751, EC 1.3.99.-). Catalysed by acyl-CoA dehydrogenase: MS6_1516, MS6_1978.
22. trans-Hex-2-enoyl-CoA <=> (S)-Hydroxyhexanoyl-CoA. (S)-Hydroxyhexanoyl-CoA <=> trans-Hex-2-enoyl-CoA + H2O (R04749, EC 4.2.1.17). Catalysed by 3-hydroxyacyl-CoA dehydrogenase / enoyl-CoA hydratase / 3-hydroxybutyryl-CoA epimerase: MS6_0839; 3-hydroxyacyl-CoA dehydrogenase / enoyl-CoA hydratase / 3-hydroxybutyryl-CoA epimerase / enoyl-CoA isomerase: MS6_0027.
23. (S)-Hydroxyhexanoyl-CoA <=> 3-Oxohexanoyl-CoA. (S)-Hydroxyhexanoyl-CoA + NAD+ <=> 3-Oxohexanoyl-CoA + NADH + H+ (R04748, EC 1.1.1.35). Catalysed by 3-hydroxyacyl-CoA dehydrogenase / enoyl-CoA hydratase / 3-hydroxybutyryl-CoA epimerase: MS6_0839; 3-hydroxyacyl-CoA dehydrogenase / enoyl-CoA hydratase / 3-hydroxybutyryl-CoA epimerase / enoyl-CoA isomerase: MS6_0027.
24. 3-Oxohexanoyl-CoA <=> Butanoyl-CoA + Acetyl-CoA. Acetyl-CoA + Butanoyl-CoA <=> CoA + 3-Oxohexanoyl-CoA (R01177, EC 2.3.1.16, 2.3.1.9). Catalysed by acetyl-CoA C-acetyltransferase: MS6_A0737; acetyl-CoA acyltransferase: MS6_0026, MS6_0838.
25. Butanoyl-CoA => Crotonoyl-CoA. Butanoyl-CoA + FAD <=> FADH2 + Crotonoyl-CoA (R01175, EC 1.3.99.-). Catalysed by acyl-CoA dehydrogenase: MS6_1516, MS6_1978.
26. Crotonoyl-CoA <=> (S)-3-Hydroxybutanoyl-CoA. (S)-3-Hydroxybutanoyl-CoA <=> Crotonoyl-CoA + H2O (R03026, EC 4.2.1.17). Catalysed by 3-hydroxyacyl-CoA dehydrogenase / enoyl-CoA hydratase / 3-hydroxybutyryl-CoA epimerase: MS6_0839; 3-hydroxyacyl-CoA dehydrogenase / enoyl-CoA hydratase / 3-hydroxybutyryl-CoA epimerase / enoyl-CoA isomerase: MS6_0027.
27. (S)-3-Hydroxybutanoyl-CoA <=> Acetoacetyl-CoA. (S)-3-Hydroxybutanoyl-CoA + NAD+ <=> Acetoacetyl-CoA + NADH + H+ (R01975, EC 1.1.1.35). Catalysed by 3-hydroxyacyl-CoA dehydrogenase / enoyl-CoA hydratase / 3-hydroxybutyryl-CoA epimerase: MS6_0839; 3-hydroxyacyl-CoA dehydrogenase / enoyl-CoA hydratase / 3-hydroxybutyryl-CoA epimerase / enoyl-CoA isomerase: MS6_0027.
28. Acetoacetyl-CoA <=> Acetyl-CoA. 2 Acetyl-CoA <=> CoA + Acetoacetyl-CoA (R00238, EC 2.3.1.16, 2.3.1.9). Catalysed by acetyl-CoA C-acetyltransferase: MS6_A0737; acetyl-CoA acyltransferase: MS6_0026, MS6_0838.

Further reactions
Hexadecanoic acid <=> Palmitoyl-CoA. ATP + Hexadecanoic acid + CoA <=> AMP + Palmitoyl-CoA + Diphosphate (R01280, EC 6.2.1.3). Catalysed by long-chain-fatty-acid---CoA ligase: MS6_1741, MS6_2075, MS6_2214.
(S)-3-Hydroxybutanoyl-CoA <=> (R)-3-Hydroxybutanoyl-CoA (R03276, EC 5.1.2.3). Catalysed by 3-hydroxyacyl-CoA dehydrogenase / enoyl-CoA hydratase / 3-hydroxybutyryl-CoA epimerase: MS6_0839; 3-hydroxyacyl-CoA dehydrogenase / enoyl-CoA hydratase / 3-hydroxybutyryl-CoA epimerase / enoyl-CoA isomerase: MS6_0027.
cis,cis-3,6-Dodecadienoyl-CoA <=> trans,cis-Lauro-2,6-dienoyl-CoA (R04756, EC 5.3.3.8). Catalysed by 3-hydroxyacyl-CoA dehydrogenase / enoyl-CoA hydratase / 3-hydroxybutyryl-CoA epimerase / enoyl-CoA isomerase: MS6_0027.
Primary alcohol <=> Aldehyde. Primary alcohol + NAD+ <=> Aldehyde + NADH + H+ (R00623, EC 1.1.1.1). Catalysed by acetaldehyde dehydrogenase / alcohol dehydrogenase: MS6_1795.

This pathway is Fatty acid degradation - Vibrio cholerae O1 El Tor MS6.
KEGG pathway vcs00071
Class: Metabolism > Lipid metabolism

Modules complete in this genome
beta-Oxidation, acyl-CoA synthesis (M00086)
beta-Oxidation (M00087)
